Arginine and proline metabolism in Streptococcus pneumoniae GA47210
Subsystem of AGORA2 Streptococcus pneumoniae GA47210, a genome-scale metabolic model of Streptococcus pneumoniae GA47210, version 2.01. It holds 14 reactions and 10 genes.

1. 5-deoxyadenosine nuclosidase (5DOAN)
   5-Deoxyadenosine + H2O => 5-deoxyribose + Adenine  (cytosol)

2. Adenosylmethionine Decarboxylase (ADMDC), EC 4.1.1.50
   S-Adenosyl-L-methionine + H+ => S-Adenosylmethioninamine + CO2  (cytosol)

3. Arginine deiminase (ARGDA), EC 3.5.3.6
   L-arginine + H2O => L-citrulline + Ammonium  (cytosol)
   Genes: CN24_RS13520

4. arginine decarboxylase (ARGDC), EC 4.1.1.19
   L-arginine + H+ => agmatinium(2+) + CO2  (cytosol)
   Genes: CN24_RS07405

5. Agmantine deiminase (AGMD), EC 3.5.3.12
   agmatinium(2+) + H2O => N-Carbamoylputrescine + Ammonium  (cytosol)
   Genes: CN24_RS07435

6. Carbamate kinase (CBMKr), EC 2.7.2.2
   ATP + CO2 + Ammonium <=> ADP + Carbamoyl phosphate + 2 H+  (cytosol)
   Genes: CN24_RS13530

7. L-Erythro-4-Hydroxyglutamate:2-Oxoglutarate Aminotransferase (EHGLAT), EC 2.6.1.1
   2-Oxoglutarate + erythro-4-hydroxy-L-glutamate(1-) => 4-hydroxy-2-oxoglutarate(2-) + L-glutamate  (cytosol)
   Genes: CN24_RS10345

8. 2-dehydro-3-deoxy-phosphogluconate aldolase (DDPGA), EC 4.1.2.14
   4-hydroxy-2-oxoglutarate(2-) <=> glyoxylate + Pyruvate  (cytosol)
   Genes: CN24_RS04665 and CN24_RS04665

9. glutamate 5-kinase (GLU5K), EC 2.7.2.11
   ATP + L-glutamate => ADP + L-Glutamate 5-phosphate  (cytosol)
   Genes: 760830.3.898.peg

10. Glutamate-5-semialdehyde dehydrogenase, reversible (G5SDr), EC 1.2.1.41
   L-Glutamate 5-phosphate + H+ + NADPH <=> L-Glutamate 5-semialdehyde + NADP+ + phosphate  (cytosol)
   Genes: 760830.3.899.peg

11. methylthioadenosine nucleosidase (MTAN), EC 3.2.2.16
   5-Methylthioadenosine + H2O => 5-Methylthio-D-ribose + Adenine  (cytosol)
   Genes: CN24_RS07730 and CN24_RS07730

12. ornithine transaminase (ORNTA), EC 2.6.1.13
   2-Oxoglutarate + Ornithine => L-Glutamate 5-semialdehyde + L-glutamate  (cytosol)

13. L-ProlineNADP+ 5-oxidoreductase (P5CRyr), EC 1.5.1.2
   NADP+ + L-proline <=> 1-Pyrroline-5-carboxylate + 2 H+ + NADPH  (cytosol)
   Genes: CN24_RS07490

14. L-ProlineNAD+ 5-Oxidoreductase (PRO1x), EC 1.5.1.2, 1.5.99.8
   NAD+ + L-proline => 1-Pyrroline-5-carboxylate + 2 H+ + NADH  (cytosol)
   Genes: CN24_RS07490